Pathway: Monobactam biosynthesis - Microbacterium sp. PAMC 28756
KEGG pathway mip00261
Organism: Microbacterium sp. PAMC 28756 (Prokaryotes > Bacteria > Actinomycetota > Microbacterium)
Genes are placed on KEGG's reference pathway by orthology. The organism may not use every step.
Class: Metabolism > Biosynthesis of other secondary metabolites

Reactions:
L-Aspartate => 4-Phospho-L-aspartate. ATP + L-Aspartate <=> ADP + 4-Phospho-L-aspartate (R00480, EC 2.7.2.4). Catalysed by aspartate kinase: AXH82_02380.
Pyruvate + L-Aspartate 4-semialdehyde => (2S,4S)-4-Hydroxy-2,3,4,5-tetrahydrodipicolinate. L-Aspartate 4-semialdehyde + Pyruvate <=> (2S,4S)-4-Hydroxy-2,3,4,5-tetrahydrodipicolinate + H2O (R10147, EC 4.3.3.7). Catalysed by 4-hydroxy-tetrahydrodipicolinate synthase: AXH82_06085, AXH82_13560, AXH82_05140.
(2S,4S)-4-Hydroxy-2,3,4,5-tetrahydrodipicolinate => 2,3,4,5-Tetrahydrodipicolinate. 2,3,4,5-Tetrahydrodipicolinate + NAD+ + H2O <=> (2S,4S)-4-Hydroxy-2,3,4,5-tetrahydrodipicolinate + NADH + H+ (R04198, EC 1.17.1.8). Catalysed by 4-hydroxy-tetrahydrodipicolinate reductase: AXH82_13515.
(2S,4S)-4-Hydroxy-2,3,4,5-tetrahydrodipicolinate => 2,3,4,5-Tetrahydrodipicolinate. 2,3,4,5-Tetrahydrodipicolinate + NADP+ + H2O <=> (2S,4S)-4-Hydroxy-2,3,4,5-tetrahydrodipicolinate + NADPH + H+ (R04199, EC 1.17.1.8). Catalysed by 4-hydroxy-tetrahydrodipicolinate reductase: AXH82_13515.

Other genes on the map:
AXH82_02375: aspartate-semialdehyde dehydrogenase [K00133; EC 1.2.1.11]
